procollagen hydroxylation and glycosylation in Phaeodactylum tricornutum
Subsystem of 16bestgem Phaeodactylum tricornutum, a genome-scale metabolic model of Phaeodactylum tricornutum. It holds 4 reactions and 33 genes.

- a [procollagen]-L-proline + 2-oxoglutarate + dioxygen -> a [procollagen] trans 4-hyroxy-L-proline + succinate + CO2 in the cytosol. collagen proline hydroxylase, encoded by (PHATRDRAFT_44590) or (PHATR_44168 and PHATRDRAFT_38702 and PHATRDRAFT_38694) or (PHATRDRAFT_44920 and PHATRDRAFT_42426) or (PHATRDRAFT_5156) or (PHATRDRAFT_34321) or (PHATR_10655 and PHATRDRAFT_4950 and PHATRDRAFT_13557) or (PHATRDRAFT_49409 and PHATR_44137) or (PHATRDRAFT_55162 and PHATRDRAFT_49425 and PHATRDRAFT_47410 and PHATRDRAFT_49426 and PHATRDRAFT_50055 and PHATR_54643) or (PHATRDRAFT_49327 and PHATRDRAFT_5156 and PHATRDRAFT_9147) or (PHATRDRAFT_16363) or (PHATRDRAFT_47699 and PHATRDRAFT_14355 and PHATRDRAFT_37967) or (PHATRDRAFT_48887) or (PHATRDRAFT_45915) or (PHATRDRAFT_49327 and PHATRDRAFT_9147) or (PHATR_10655 and PHATRDRAFT_4950) or (PHATRDRAFT_13557) or (PHATRDRAFT_49046 and PHATRDRAFT_50451) or (PHATRDRAFT_48891) or (PHATRDRAFT_48732) or (PHATRDRAFT_49523) or (PHATRDRAFT_44920).
- a [procollagen]-L-lysine + dioxygen + 2-oxoglutarate -> a [procollagen]-(5R)-5-hydroxy-L-lysine + CO2 + succinate in the cytosol. L-lysine-[procollagen],2-oxoglutarate:oxygen oxidoreductase (5-hydroxylating), encoded by PHATR_43791.
- UDP-α-D-galactose + a [procollagen]-(5R)-5-hydroxy-L-lysine -> a [procollagen]-(5R)-5-O-(β-D-galactosyloxy)-L-lysine + H+ + UDP in the cytosol. UDP galactose-collagen galactosyltransferase, encoded by PHATR_43791.
- UDP-α-D-glucose + a [procollagen]-(5R)-5-O-(β-D-galactosyloxy)-L-lysine -> a [procollagen]-(5R)-5-O-[α-D-glucosyl-(1→2)-β-D-galactosyl]-5-hydroxy-L-lysine + UDP + H+ in the cytosol. UDP-glucose-collagenglucosyltransferase, encoded by PHATR_43791.